Glycerophospholipid metabolism in Streptococcus pyogenes JRS4
Subsystem of 1150773.3 (emmamglass/PATHGENN), a genome-scale metabolic model of Streptococcus pyogenes JRS4. It holds 11 reactions and 9 genes.
The model file names no subsystems; reactions are grouped by the subsystem or pathway that their identifiers have in BiGG, VMH, KEGG or MetaCyc, so a group may be only a fragment of its pathway.
Identifiers like lbj:LBJ_1632 are KEGG genes, often of other species, which seem to stand in for this genome's matching genes.

1. Phsophatidyl-L-serine carboxy-lyase, EC 4.1.1.65
   ps_BS + H+ ⇌ Phosphatidylethanolamine + CO2  (cytosol)
   Genes: lbj:LBJ_1632

2. CTP:phosphatidate cytidyltransferase, EC 2.7.7.41
   CTP + 1,2-diacyl-sn-glycerol 3-phosphate ⇌ PPi + CDP-diacylglycerol  (cytosol)
   Genes: spy:SPy_1964

3. CDPdiacylglycerol:sn-glycerol-3-phosphate 3-phosphatidyltransferase, EC 2.7.8.5
   CDP-diacylglycerol + Glycerol-3-phosphate ⇌ Phosphatidylglycerophosphate + CMP + H+  (cytosol)
   Genes: spi:MGAS10750_Spy1963

4. Phosphatidylglycerophosphate phosphohydrolase, EC 3.1.3.27
   H2O + Phosphatidylglycerophosphate ⇌ Phosphate + Phosphatidylglycerol  (cytosol)
   Genes: bpu:BPUM_2891 or spa:M6_Spy1572

5. cardiolipin synthase, EC 2.7.8.-
   2 Phosphatidylglycerol ⇌ Cardiolipin + Glycerol  (cytosol)
   Genes: spm:spyM18_1164

6. Glycerophosphodiester phosphodiesterase (Glycerophosphoethanolamine), EC 3.1.4.2, 3.1.4.46
   Glycerophosphoethanolamine + H2O → Aminoethanol + H+ + Glycerol-3-phosphate  (cytosol)
   Genes: spa:M6_Spy0666

7. Glycerol-3-Phosphate Oxidase, EC 1.1.3.21
   O2 + Glycerol-3-phosphate → H2O2 + Glycerone-phosphate  (cytosol)
   Genes: spa:M6_Spy1428

8. 1.1.1.8-RXN, EC 1.1.1.94
   NAD + Glycerol-3-phosphate ⇌ NADH + H+ + Glycerone-phosphate  (cytosol)
   Genes: spa:M6_Spy0225

9. Glycerol-3-Phosphate Dehydrogenase (Nad(P)+)-(Nadp), EC 1.1.1.94
   NADP + Glycerol-3-phosphate ⇌ NADPH + H+ + Glycerone-phosphate  (cytosol)
   Genes: spa:M6_Spy0225

10. CTP:sn-glycerol-3-phosphate cytidylyltransferase, EC 2.7.7.39
   CTP + Glycerol-3-phosphate ⇌ PPi + CDPglycerol  (cytosol)

11. Sn-Glycero-3-Phosphocholine Glycerophosphohydrolase, EC 3.1.4.2, 3.1.4.46
   Glycerophosphocholine + H2O → Choline + H+ + Glycerol-3-phosphate  (cytosol)
   Genes: spa:M6_Spy0666

Genes: lbj:LBJ_1632, spi:MGAS10750_Spy1963, spy:SPy_1964, spa:M6_Spy1428, spa:M6_Spy0225, bpu:BPUM_2891, spa:M6_Spy1572, spm:spyM18_1164, spa:M6_Spy0666